One subsystem of AGORA2 Clostridium botulinum H04402 065, a genome-scale metabolic model of Clostridium botulinum H04402 065, version 2.01: 11 reactions and 20 genes.

reaction | equation | compartment | EC | gene rule | PMID
D-Arabinonate hydro-lyase | D-Arabinonate ⇌ 2-Dehydro-3-deoxy-D-xylonate + H2O | cytosol | - | WP_014520957.1 | -
L-arabinitol:NADP oxidoreductase | L-arabinitol + NADP+ ⇌ L-arabinose + H+ + NADPH | cytosol | 1.1.1.21 | H04402_RS05210 | -
L-arabinose isomerase | L-arabinose ⇌ L-Ribulose | cytosol | 5.3.1.4 | WP_014519691.1 or H04402_RS01370 or H04402_RS02220 | -
2-dehydro-3-deoxygluconokinase | 2-Dehydro-3-deoxy-D-gluconate + ATP → 2-Dehydro-3-deoxy-D-gluconate 6-phosphate + ADP + H+ | cytosol | 2.7.1.178, 2.7.1.45 | H04402_RS01590 or (H04402_RS04140 or H04402_RS02455) | -
ATP:D-galacturonate 1-phosphotransferase | ATP + D-Galacturonate ⇌ ADP + D-Galacturonate 1-phosphate | cytosol | - | H04402_RS01120 or WP_012705629.1 or WP_014520811.1 | -
glucuronate isomerase (D-glucuronate) | D-glucuronate ⇌ D-Fructuronate | cytosol | 5.3.1.12 | WP_014520223.1 or WP_014520629.1 | -
glucuronate isomerase (D-galacturonate) | D-Galacturonate ⇌ D-Tagaturonate | cytosol | 5.3.1.12 | WP_014520223.1 or WP_014520629.1 | -
Lacaldehyde reductase (R-propane-1,2-diol forming), NADPH | H+ + (R)-lactaldehyde + NADPH ⇌ (R)-propane-1,2-diol + NADP+ | cytosol | 1.1.1.21 | H04402_RS10405 | -
L-ribulose-5-phosphate 3-epimerase | L-Ribulose 5-phosphate ⇌ L-Xylulose 5-phosphate | cytosol | 5.1.3.22, 5.-.-.- | 941968.4.2527_38.peg | -
UDP galactose:undecaprenyl-phosphate galactose phosphotransferase | Undecaprenyl phosphate + UDP-D-galactose(2-) ⇌ alpha-D-Galactosyl-diphosphoundecaprenol + UMP | cytosol | - | WP_014521731.1 or H04402_RS15370 or H04402_RS13530 | -
xylose isomerase | aldehydo-D-xylose ⇌ D-xylulose | cytosol | 5.3.1.5 | H04402_RS16455 or WP_014521870.1 | -

Genes: WP_014520957.1, H04402_RS05210, WP_014519691.1, H04402_RS01370, H04402_RS02220, H04402_RS01590, H04402_RS04140, H04402_RS02455, H04402_RS01120, WP_012705629.1, WP_014520811.1, WP_014520223.1, WP_014520629.1, H04402_RS10405, 941968.4.2527_38.peg, WP_014521731.1, H04402_RS15370, H04402_RS13530, H04402_RS16455, WP_014521870.1

Subsystem: Pentose and glucuronate interconversions